AGORA2 Bacillus cereus BAG1X2 3: Plant polysaccharide degradation
Organism: Bacillus cereus BAG1X2 3
6 reactions and 4 genes.

1. UDP-apiose:apigenin 7-O-beta-D-glucoside 2-O-beta-D-apiofuranosyltransferase (ABGAFT)
   Apigenin 7-O-beta-D-glucoside + UDP-apiose <-> Apigenin 7-O-[beta-D-apiosyl-(1->2)-beta-D-glucoside] + H+ + UDP  (cytosol)
   Genes: ICM_RS18895

2. UDP-alpha-D-glucose:glycogenin alpha-D-glucosyltransferase (GAAT)
   Glycogenin + UDPglucose <-> alpha-D-Glucosylglycogenin + H+ + UDP  (cytosol)
   Genes: ICM_RS31250

3. Beta-2-1 fructan degradation, extracellular (KESTOASEe), EC 3.2.1.65
   2 H2O + Kestose (2 fru, 1 glc inulin-type fructo-oligosaccharide) -> 2 D-Fructose + D-glucose  (extracellular space)

4. Beta-2-1 fructan degradation, extracellular (KESTOPTASEe), EC 3.2.1.65
   4 H2O + Kestopentaose (4 fru, 1 glc inulin-type fructo-oligosaccharide) -> 4 D-Fructose + D-glucose  (extracellular space)

5. Beta-2-1 fructan degradation, extracellular (KESTOTTRASEe), EC 3.2.1.65
   3 H2O + Kestotetraose (3 fru, 1 glc inulin-type fructo-oligosaccharide) -> 3 D-Fructose + D-glucose  (extracellular space)

6. sucrose hydrolyzing enzyme (SUCR), EC 3.2.1.26
   H2O + Sucrose -> D-Fructose + D-glucose  (cytosol)
   Genes: WP_029443163.1 or ICM_RS16880